One subsystem of AGORA2 Helicobacter pylori Hp P 25d, a genome-scale metabolic model of Helicobacter pylori Hp P 25d, version 2.01: 24 reactions and 32 genes.
Reactions are grouped by the subsystem they have in other AGORA2 strains.

reaction | equation | compartment | EC | gene rule | PMID
1-Pyrroline-4-hydroxy-2-carboxylate aminohydrolase (decyclizing) | 1-Pyrroline-4-hydroxy-2-carboxylate + H2O + H+ ⇌ 2,5-Dioxopentanoate + Ammonium | cytoplasm | 3.5.4.22 | AYS40_RS00510 | -
5-deoxyadenosine nuclosidase | 5-Deoxyadenosine + H2O → 5-deoxyribose + Adenine | cytoplasm | - | - | -
N-acetylornithine carbamoyltransferase | N(2)-acetyl-L-ornithine + Carbamoyl phosphate → N-Acetyl-L-citrulline + phosphate | cytoplasm | 2.1.3.9 | AYS40_RS07350 or WP_001239842.1 | -
Adenosylmethionine Decarboxylase | S-Adenosyl-L-methionine + H+ → S-Adenosylmethioninamine + CO2 | cytoplasm | 4.1.1.50 | - | -
amidase | 4-Guanidinobutanamide + H2O → 4-Guanidinobutanoate + Ammonium | cytoplasm | 3.5.1.4 | AYS40_RS03670 | -
L-Arginine:glycine amidinotransferase | 4-Aminobutanoate + L-arginine ⇌ 4-Guanidinobutanoate + Ornithine | cytoplasm | - | AYS40_RS00455 or WP_001155112.1 | -
ornithine transaminase | 2-Oxoglutarate + Ornithine → L-Glutamate 5-semialdehyde + L-glutamate | cytoplasm | 2.6.1.13 | - | -
amidase | H2O + 2-Phenylacetamide → Ammonium + phenylacetate | cytoplasm | 3.5.1.4 | AYS40_RS03670 | -
amidase | Acetamide + H2O → Acetate + Ammonium | cytoplasm | 3.5.1.4 | AYS40_RS03670 | -
amidase | Acrylamide + H2O → acrylate + Ammonium | cytoplasm | 3.5.1.4 | AYS40_RS03670 | -
arginine decarboxylase | L-arginine + H+ → agmatinium(2+) + CO2 | cytoplasm | 4.1.1.19 | WP_001158537.1 or AYS40_RS04170 | -
Agmantine deiminase | agmatinium(2+) + H2O → N-Carbamoylputrescine + Ammonium | cytoplasm | 3.5.3.12 | AYS40_RS01300 or WP_000827199.1 | -
Creatinine iminohydrolase | creatinine + H2O + H+ ⇌ N-Methylhydantoin + Ammonium | cytoplasm | - | AYS40_RS05790 or AYS40_RS05780 or WP_000825026.1 | -
L-Erythro-4-Hydroxyglutamate:2-Oxoglutarate Aminotransferase | 2-Oxoglutarate + erythro-4-hydroxy-L-glutamate(1-) → 4-hydroxy-2-oxoglutarate(2-) + L-glutamate | cytoplasm | 2.6.1.1 | WP_001147093.1 or AYS40_RS05160 | -
2-dehydro-3-deoxy-phosphogluconate aldolase | 4-hydroxy-2-oxoglutarate(2-) ⇌ glyoxylate + Pyruvate | cytoplasm | 4.1.2.14 | (AYS40_RS03815 and AYS40_RS03815) or AYS40_RS03815 | -
gamma-glutamyl-gamma aminobutyric acid dehydrogenase | gamma-glutamyl-gamma-butyraldehyde + H2O + NADP+ ⇌ gamma-glutamyl-gamma aminobutyric acid + 2 H+ + NADPH | cytoplasm | 1.2.1.- | WP_000860904.1 or AYS40_RS03115 | -
Gamma-glutamyl-gamma aminobutyric acid dehydrogenase, NAD | gamma-glutamyl-gamma-butyraldehyde + H2O + NAD+ ⇌ gamma-glutamyl-gamma aminobutyric acid + 2 H+ + NADH | cytoplasm | 1.2.1.- | WP_000860904.1 or AYS40_RS03115 | -
Glutathionylspermidine synthetase | ATP + Reduced glutathione + Spermidine → ADP + Glutathionylspermidine + H+ + phosphate | cytoplasm | 6.3.1.8 | WP_001197112.1 | -
methylthioadenosine nucleosidase | 5-Methylthioadenosine + H2O → 5-Methylthio-D-ribose + Adenine | cytoplasm | 3.2.2.16 | - | -
L-ProlineNADP+ 5-oxidoreductase | NADP+ + L-proline ⇌ 1-Pyrroline-5-carboxylate + 2 H+ + NADPH | cytoplasm | 1.5.1.2 | WP_000404510.1 or AYS40_RS03265 | -
L-ProlineNAD+ 5-Oxidoreductase | NAD+ + L-proline → 1-Pyrroline-5-carboxylate + 2 H+ + NADH | cytoplasm | 1.5.1.2, 1.5.99.8 | WP_000404510.1 or AYS40_RS03265 | -
Proline Dehydrogenase | FAD + L-proline → 1-Pyrroline-5-carboxylate + FADH2 + H+ | cytoplasm | 1.5.-.-, 1.5.99.8 | AYS40_RS01340 | -
Proline dehydrogenase (trans-4-Hydroxy-L-proline) | trans-4-hydroxy-L-proline + FAD ⇌ L-1-Pyrroline-3-hydroxy-5-carboxylate + FADH2 + H+ | cytoplasm | 1.5.99.8 | AYS40_RS01340 | -
urease | H2O + 2 H+ + Urea → CO2 + 2 Ammonium | cytoplasm | 3.5.1.5 | (AYS40_RS01425 and AYS40_RS01430 and AYS40_RS01430) or ((WP_000238742.1 or AYS40_RS01405) and (WP_000357449.1 or AYS40_RS01410) and AYS40_RS01400 and (AYS40_RS01415 or WP_000583091.1)) or AYS40_RS05560 | -

Genes: AYS40_RS00510, AYS40_RS07350, WP_001239842.1, AYS40_RS01300, WP_000827199.1, AYS40_RS03670, AYS40_RS00455, WP_001155112.1, WP_001158537.1, AYS40_RS04170, AYS40_RS05790, AYS40_RS05780, WP_000825026.1, AYS40_RS03815, WP_001147093.1, AYS40_RS05160, WP_000860904.1, AYS40_RS03115, WP_001197112.1, WP_000404510.1, AYS40_RS03265, AYS40_RS01340, AYS40_RS01425, AYS40_RS01430, WP_000238742.1, AYS40_RS01405, WP_000357449.1, AYS40_RS01410, AYS40_RS01400, AYS40_RS01415, WP_000583091.1, AYS40_RS05560

Subsystem: Arginine and proline metabolism